ecKmarx_batch (ecModels, model): genome-scale metabolic model of an organism that the file does not name

The model has 3843 reactions, 2055 metabolites and 992 genes. Metabolites by compartment: cytoplasm 1383, mitochondrion 406, extracellular 191, endoplasmic Reticulum 75.

Subsystems (reactions, genes):
- Exchange reactions: 364, 0
- Transport reactions (facilitated diffusion): 339, 110
- Transport reactions (diffusion): 336, 104
- Reactions with no subsystem: 281, 276
- Other reactions: 210, 110
- Transport reaction (active diffusion): 167, 39
- Pyrimidine metabolism: 141, 36
- Fatty acid biosynthesis: 139, 7
- Purine metabolism: 134, 62
- Fatty acid elongation: 121, 5
- Glycine, serine and threonine metabolism: 91, 34
- Glycolysis: 82, 47
- Gluconeogenesis: 82, 47
- Cysteine and methionine metabolism: 69, 27
- Glycerophospholipid metabolism: 60, 29
- Tyrosine metabolism: 60, 14
- N-Glycan biosynthesis: 58, 20
- Citrate cycle (TCA cycle): 57, 21
- Arginine and proline metabolism: 48, 28
- Lysine degradation: 45, 11
- Glycerolipid metabolism: 38, 28
- Alanine, aspartate and glutamate metabolism: 38, 23
- Valine, leucine and isoleucine degradation: 36, 4
- Biosynthesis of unsaturated fatty acids: 35, 8
- Valine, leucine and isoleucine biosynthesis: 32, 12
- One carbon pool by folate: 31, 10
- Phenylalanine metabolism: 29, 18
- Phenylalanine, tyrosine and tryptophan biosynthesis: 29, 14
- Nicotinate and nicotinamide metabolism: 26, 13
- Folate biosynthesis: 26, 7
- Ubiquinone and other terpenoid-quinone biosynthesis: 26, 11
- alpha-Linolenic acid metabolism: 24, 2
- Propanoate metabolism: 23, 9
- Aminoacyl-tRNA biosynthesis: 23, 26
- Inositol phosphate metabolism: 22, 17
- Histidine metabolism: 22, 16
- Pentose phosphate pathway: 21, 16
- Methane metabolism: 21, 10
- Porphyrin and chlorophyll metabolism: 21, 15
- Amino sugar and nucleotide sugar metabolism: 20, 13
- Fatty acid metabolism: 20, 8
- Fructose and mannose metabolism: 19, 13
- Starch and sucrose metabolism: 19, 13
- Sphingolipid metabolism: 19, 18
- Steroid biosynthesis: 18, 15
- Lysine biosynthesis: 18, 7
- Other types of O-glycan biosynthesis: 18, 11
- Glycosylphosphatidylinositol(GPI)-anchor biosynthesis: 18, 13
- Glutathione metabolism: 17, 11
- Pentose and glucuronate interconversions: 16, 13
- Pyruvate metabolism: 16, 11
- Riboflavin metabolism: 16, 11
- Retinol metabolism: 16, 7
- beta-Alanine metabolism: 13, 12
- Pantothenate and CoA biosynthesis: 13, 11
- Terpenoid backbone biosynthesis: 13, 9
- Tryptophan metabolism: 12, 7
- Thiamine metabolism: 12, 6
- Caprolactam degradation: 12, 13
- Nitrogen metabolism: 10, 4
- Aminobenzoate degradation: 10, 5
- Drug metabolism - cytochrome P450: 10, 9
- Galactose metabolism: 9, 7
- Primary bile acid biosynthesis: 9, 3
- Biomass formation: 9, 0
- Arachidonic acid metabolism: 8, 4
- Selenocompound metabolism: 8, 7
- Biotin metabolism: 8, 4
- Geraniol degradation: 8, 2
- Butanoate metabolism: 7, 4
- Vitamin B6 metabolism: 7, 6
- Drug metabolism - other enzymes: 7, 3
- Lipoic acid metabolism: 6, 2
- Toluene degradation: 6, 2
- Ascorbate and aldarate metabolism: 5, 2
- Streptomycin biosynthesis: 5, 4
- Glyoxylate and dicarboxylate metabolism: 4, 3
- Carbon fixation in photosynthetic organisms: 4, 4
- Sulfur metabolism: 4, 4
- Steroid hormone biosynthesis: 4, 3
- Ether lipid metabolism: 4, 1
- Various types of N-glycan biosynthesis: 4, 3
- Limonene and pinene degradation: 4, 1
- Fluorobenzoate degradation: 4, 1
- Chlorocyclohexane and chlorobenzene degradation: 4, 1
- Naphthalene degradation: 4, 1
- Zeatin biosynthesis: 4, 1
- Oxidative phosphorylation: 3, 22
- Isomerization reactions: 3, 0
- D-Arginine and D-ornithine metabolism: 2, 2
- Styrene degradation: 2, 2
- Taurine and hypotaurine metabolism: 1, 1
- Phosphonate and phosphinate metabolism: 1, 1
- Cyanoamino acid metabolism: 1, 2
- Tetracycline biosynthesis: 1, 1
- C5-Branched dibasic acid metabolism: 1, 2
- Synthesis and degradation of ketone bodies: 1, 1
- Exchange and demand reactions: 1, 0

Biomass reaction biomass pseudoreaction: 1e-06 3,5-cyclic AMP [cytoplasm] + 53.4 ATP [cytoplasm] + 0.4946 carbohydrate [cytoplasm] + 1e-06 coenzyme A [cytoplasm] + 0.0026817 DNA [cytoplasm] + 1e-06 FAD [cytoplasm] + 1e-06 ferroheme b [mitochondrion] + 1e-06 glutathione [cytoplasm] + 53.4 H2O [cytoplasm] + 0.052356 lipid [cytoplasm] + 1e-06 NAD [cytoplasm] + 1e-06 NADP(+) [cytoplasm] + 0.39163 protein [cytoplasm] + 0.00099 riboflavin [cytoplasm] + 0.053498 RNA [cytoplasm] + 0.02 sulphate [cytoplasm] + 1e-06 THF [cytoplasm] + 1e-06 TTP [cytoplasm] => 53.4 ADP [cytoplasm] + biomass [extracellular] + 53.4 phosphate [cytoplasm]